Shigellosis - Yersinia pseudotuberculosis PB1/+ (serotype 1B)
KEGG pathway ypb05131
Organism: Yersinia pseudotuberculosis PB1/+ (serotype 1B) (Prokaryotes > Bacteria > Enterobacteria > Yersinia)
The steps and any description are KEGG's general ones. This genome's genes are matched to them by orthology.
Class: Human Diseases > Infectious disease: bacterial

Shigellosis, or bacillary dysentery, is an intestinal infection caused by Shigella, a genus of enterobacteria. Shigella are potential food-borne pathogens that are capable of colonizing the intestinal epithelium by exploiting epithelial-cell functions and circumventing the host innate immune response. During basolateral entry into the host-cell cytoplasm, Shigella deliver a subset of effectors into the host cells through the type III secretion system. The effectors induce membrane ruffling through the stimulation of the Rac1-WAVE-Arp2/3 pathway, enabling bacterial entry into the epithelial cells. During multiplication within the cells, Shigella secrete another subset of effectors. VirG induces actin polymerization at one pole of the bacteria, allowing the bacteria to spread intracellularly and to infect adjacent cells. OspF, OspG and IpaH(9.8) downregulate the production of proinflammatory cytokines such as IL-8, helping bacteria circumvent the innate immune response.

Genes
YPTS_1842: flagellin domain protein [K02406]
YPTS_3461: flagellin domain protein [K02406]
YPTS_3462: flagellin domain protein [K02406]
YPTS_0340: type III secretion system needle protein [K03221]
YPTS_4211: type III secretion system needle protein [K03221]
YPTS_0171: Fimbrial protein [K07345]
YPTS_1970: Fimbrial protein [K07345]
YPTS_2445: Fimbrial protein [K07345]
YPTS_2448: Fimbrial protein [K07345]
YPTS_2764: Fimbrial protein [K07345]
YPTS_2767: Fimbrial protein [K07345]
